A KEGG organism pathway
Organism: Pseudomonas antarctica (Prokaryotes > Bacteria > other Gammaproteobacteria > Pseudomonas) (part 8 of 10)
Genes are placed on KEGG's reference pathway by orthology. The organism may not use every step.

[Further reactions]
  Xanthine <=> Xanthosine 5'-phosphate. Xanthosine 5'-phosphate + Diphosphate <=> Xanthine + 5-Phospho-alpha-D-ribose 1-diphosphate (R02142, EC 2.4.2.22, 2.4.2.8). Catalysed by hypoxanthine phosphoribosyltransferase: A7J50_0904; xanthine phosphoribosyltransferase: A7J50_5693.
  Xanthosine 5'-phosphate <=> Xanthosine. Xanthosine 5'-phosphate + H2O <=> Xanthosine + Orthophosphate (R02719, EC 3.1.3.5). Catalysed by 5'-nucleotidase: A7J50_1859; 5'/3'-nucleotidase: A7J50_1435.
  Xanthosine <=> Xanthine. Xanthosine + Orthophosphate <=> Xanthine + alpha-D-Ribose 1-phosphate (R02297, EC 2.4.2.1). Catalysed by purine/pyrimidine-nucleoside phosphorylase: A7J50_4077.
  dGTP <=> dGMP. dGTP + H2O <=> dGMP + Diphosphate (R01855, EC 3.6.1.-). Catalysed by XTP/dITP diphosphohydrolase: A7J50_5500.
  dGTP <=> Deoxyguanosine. dGTP + H2O <=> Deoxyguanosine + Triphosphate (R01856, EC 3.1.5.1). Catalysed by dGTPase: A7J50_1890.
  Deoxyguanosine <=> dGMP. dGMP + H2O <=> Deoxyguanosine + Orthophosphate (R01968, EC 3.1.3.5). Catalysed by 5'-nucleotidase: A7J50_1859; 5'/3'-nucleotidase: A7J50_1435.
  Dihydrofolate <=> Folate. Dihydrofolate + NAD+ <=> Folate + NADH + H+ (R02235, EC 1.5.1.3). Catalysed by dihydrofolate reductase: A7J50_5531.
  Folate <=> Tetrahydrofolate. Tetrahydrofolate + 2 NAD+ <=> Folate + 2 NADH + 2 H+ (R00937, EC 1.5.1.3). Catalysed by dihydrofolate reductase: A7J50_5531.
  Tetrahydrofolate <=> 10-Formyltetrahydrofolate. 10-Formyltetrahydrofolate + H2O <=> Formate + Tetrahydrofolate (R00944, EC 3.5.1.10). Catalysed by formyltetrahydrofolate deformylase: A7J50_4707, A7J50_5375.
  Folinic acid <=> 5,10-Methenyltetrahydrofolate. ATP + Folinic acid + H+ <=> ADP + Orthophosphate + 5,10-Methenyltetrahydrofolate (R02301, EC 6.3.3.2). Catalysed by 5-formyltetrahydrofolate cyclo-ligase: A7J50_5615.
  Tetrahydrofolate <=> 10-Formyltetrahydrofolate. L-Methionyl-tRNA + 10-Formyltetrahydrofolate <=> Tetrahydrofolate + N-Formylmethionyl-tRNA (R03940, EC 2.1.2.9). Catalysed by methionyl-tRNA formyltransferase: A7J50_0018.
  Tetrahydrofolate <=> 5,10-Methenyltetrahydrofolate. 5'-Phosphoribosylglycinamide + 5,10-Methenyltetrahydrofolate + H2O <=> 5'-Phosphoribosyl-N-formylglycinamide + Tetrahydrofolate (R04326, EC 2.1.2.2). Catalysed by phosphoribosylglycinamide formyltransferase 1: A7J50_4179.
  Folate <=> Tetrahydrofolate. Tetrahydrofolate + 2 NADP+ <=> Folate + 2 NADPH + 2 H+ (R00940, EC 1.5.1.3). Catalysed by dihydrofolate reductase: A7J50_5531.
  Dihydrofolate <=> Folate. Dihydrofolate + NADP+ <=> Folate + NADPH + H+ (R02236, EC 1.5.1.3). Catalysed by dihydrofolate reductase: A7J50_5531.
  L-Methionine <=> Methanethiol. O-Acetyl-L-homoserine + Methanethiol <=> L-Methionine + Acetate (R00651, EC 2.5.1.49). Catalysed by O-acetylhomoserine (thiol)-lyase: A7J50_0444.
  Thiosulfate <=> Sulfite. Thiosulfate + Cyanide ion <=> Sulfite + Thiocyanate (R01931, EC 2.8.1.1). Catalysed by thiosulfate/3-mercaptopyruvate sulfurtransferase: A7J50_0494, A7J50_5516; thiosulfate sulfurtransferase: A7J50_5306.
  P1,P4-Bis(5'-adenosyl)tetraphosphate <=> ADP. P1,P4-Bis(5'-adenosyl)tetraphosphate + H2O <=> 2 ADP (R00125, EC 3.6.1.41). Catalysed by bis(5'-nucleosyl)-tetraphosphatase (symmetrical): A7J50_5305.
  AMP <=> Adenine. AMP + H2O <=> Adenine + D-Ribose 5-phosphate (R00182, EC 3.2.2.4). Catalysed by AMP nucleosidase: A7J50_5111; pyrimidine/purine-5'-nucleotide nucleosidase: A7J50_1777.
  Adenosine <=> Adenine. Adenosine + H2O <=> Adenine + D-Ribose (R01245, EC 3.2.2.1). Catalysed by purine nucleosidase: A7J50_2711.
  Adenosine <=> Adenine. Adenosine + Orthophosphate <=> Adenine + alpha-D-Ribose 1-phosphate (R01561, EC 2.4.2.1). Catalysed by purine-nucleoside/S-methyl-5'-thioadenosine phosphorylase / adenosine deaminase: A7J50_0692, A7J50_0786; purine/pyrimidine-nucleoside phosphorylase: A7J50_4077.
  AMP <=> Adenine. AMP + Diphosphate <=> Adenine + 5-Phospho-alpha-D-ribose 1-diphosphate (R00190, EC 2.4.2.7). Catalysed by adenine phosphoribosyltransferase: A7J50_4267.
  ATP <=> AMP. ATP + H2O <=> AMP + Diphosphate (R00087, EC 3.6.1.9). Catalysed by nucleoside triphosphate diphosphatase: A7J50_4186.
  ATP <=> 3',5'-Cyclic AMP. ATP <=> 3',5'-Cyclic AMP + Diphosphate (R00089, EC 4.6.1.1). Catalysed by adenylate cyclase, class 1: A7J50_5670.
  3',5'-Cyclic AMP <=> AMP. 3',5'-Cyclic AMP + H2O <=> AMP (R00191, EC 3.1.4.53). Catalysed by 3',5'-cyclic-AMP phosphodiesterase: A7J50_0484, A7J50_2519.
  dATP <=> dADP. dATP + Pyruvate <=> dADP + Phosphoenolpyruvate (R01138, EC 2.7.1.40). Catalysed by pyruvate kinase: A7J50_1928, A7J50_4718.
  dADP <=> dAMP. ATP + dAMP <=> ADP + dADP (R01547, EC 2.7.4.3). Catalysed by adenylate kinase: A7J50_1286.
  dAMP <=> Deoxyadenosine. dAMP + H2O <=> Deoxyadenosine + Orthophosphate (R02088, EC 3.1.3.5). Catalysed by 5'-nucleotidase: A7J50_1859; 5'/3'-nucleotidase: A7J50_1435.
  Dimethyl sulfone <=> Methanesulfonic acid. Dimethyl sulfone + 2 Reduced FMN + 2 Oxygen <=> Methanesulfonic acid + Formaldehyde + 2 FMN + 2 H2O (R10203, EC 1.14.14.35). Catalysed by dimethylsulfone monooxygenase: A7J50_2603.
  Methanesulfonic acid <=> Sulfite. Methanesulfonic acid + Reduced FMN + Oxygen <=> FMN + Sulfite + H2O + Formaldehyde (R10206, EC 1.14.14.34, 1.14.14.5). Catalysed by FMN reductase: A7J50_2064, A7J50_5590; alkanesulfonate monooxygenase: A7J50_2063, A7J50_2284, A7J50_5588.
  L-Methionine <=> Methanethiol. L-Methionine + H2O <=> Methanethiol + Ammonia + 2-Oxobutanoate (R00654, EC 4.4.1.11). Catalysed by methionine-gamma-lyase: A7J50_2443.
  L-Methionine <=> L-Methionine S-oxide. L-Methionine + Thioredoxin disulfide + H2O <=> L-Methionine S-oxide + Thioredoxin (R02025, EC 1.8.4.14). Catalysed by L-methionine (R)-S-oxide reductase: A7J50_1886.
  Cob(I)yrinate a,c diamide <=> Adenosyl cobyrinate a,c diamide. Cob(I)yrinate a,c diamide + ATP <=> Adenosyl cobyrinate a,c diamide + Triphosphate (R05220, EC 2.5.1.17). Catalysed by cob(I)alamin adenosyltransferase: A7J50_4699; cob(I)alamin adenosyltransferase: A7J50_4171.
  1-(5'-Phosphoribosyl)-5-amino-4-imidazolecarboxamide <=> 5-Amino-4-imidazolecarboxyamide. 1-(5'-Phosphoribosyl)-5-amino-4-imidazolecarboxamide + Diphosphate <=> 5-Amino-4-imidazolecarboxyamide + 5-Phospho-alpha-D-ribose 1-diphosphate (R04378, EC 2.4.2.7). Catalysed by adenine phosphoribosyltransferase: A7J50_4267.
  Inosine <=> Hypoxanthine. Inosine + H2O <=> Hypoxanthine + D-Ribose (R01770, EC 3.2.2.1). Catalysed by purine nucleosidase: A7J50_2711.
  Hypoxanthine <=> Adenine. Adenine + H2O <=> Hypoxanthine + Ammonia (R01244, EC 3.5.4.2). Catalysed by adenine deaminase: A7J50_0650.
  IMP <=> Hypoxanthine. IMP + Diphosphate <=> Hypoxanthine + 5-Phospho-alpha-D-ribose 1-diphosphate (R01132, EC 2.4.2.8). Catalysed by hypoxanthine phosphoribosyltransferase: A7J50_0904.
  Dimethylallyl diphosphate <=> tRNA containing 6-isopentenyladenosine. Dimethylallyl diphosphate + tRNA adenine <=> Diphosphate + tRNA containing 6-isopentenyladenosine (R01122, EC 2.5.1.75). Catalysed by tRNA dimethylallyltransferase: A7J50_0506.
  3-Methyl-2-oxobutanoic acid <=> L-Valine. L-Valine + Pyruvate <=> 3-Methyl-2-oxobutanoic acid + L-Alanine (R01215, EC 2.6.1.66). Catalysed by alanine-synthesizing transaminase: A7J50_1880.
  3-Methyl-2-oxobutanoic acid <=> L-Valine. L-Valine + H2O + NAD+ <=> 3-Methyl-2-oxobutanoic acid + Ammonia + NADH + H+ (R01434, EC 1.4.1.9). Catalysed by leucine dehydrogenase: A7J50_1034.
  3-Methyl-2-oxobutanoic acid <=> [Dihydrolipoyllysine-residue (2-methylpropanoyl)transferase] S-(2-methylpropanoyl)dihydrolipoyllysine. 3-Methyl-2-oxobutanoic acid + Enzyme N6-(lipoyl)lysine <=> [Dihydrolipoyllysine-residue (2-methylpropanoyl)transferase] S-(2-methylpropanoyl)dihydrolipoyllysine + CO2 (R01701, EC 1.2.4.4). Catalysed by 2-oxoisovalerate dehydrogenase E1 component subunit alpha: A7J50_3619; 2-oxoisovalerate dehydrogenase E1 component subunit beta: A7J50_3620.
  2-Oxobutanoate <=> 2-(alpha-Hydroxypropyl)thiamine diphosphate. 2-Oxobutanoate + Thiamin diphosphate <=> 2-(alpha-Hydroxypropyl)thiamine diphosphate + CO2 (R10996, EC 1.2.4.4). Catalysed by 2-oxoisovalerate dehydrogenase E1 component subunit alpha: A7J50_3619; 2-oxoisovalerate dehydrogenase E1 component subunit beta: A7J50_3620.
  2-(alpha-Hydroxypropyl)thiamine diphosphate <=> Enzyme N6-(S-propyldihydrolipoyl)lysine. 2-(alpha-Hydroxypropyl)thiamine diphosphate + Enzyme N6-(lipoyl)lysine <=> Enzyme N6-(S-propyldihydrolipoyl)lysine + Thiamin diphosphate (R10997, EC 1.2.4.4). Catalysed by 2-oxoisovalerate dehydrogenase E1 component subunit alpha: A7J50_3619; 2-oxoisovalerate dehydrogenase E1 component subunit beta: A7J50_3620.
  (S)-3-Methyl-2-oxopentanoic acid <=> L-Isoleucine. L-Isoleucine + NAD+ + H2O <=> (S)-3-Methyl-2-oxopentanoic acid + Ammonia + NADH + H+ (R02196, EC 1.4.1.9). Catalysed by leucine dehydrogenase: A7J50_1034.
  (S)-3-Methyl-2-oxopentanoic acid <=> [Dihydrolipoyllysine-residue (2-methylpropanoyl)transferase] S-(2-methylbutanoyl)dihydrolipoyllysine. (S)-3-Methyl-2-oxopentanoic acid + Enzyme N6-(lipoyl)lysine <=> [Dihydrolipoyllysine-residue (2-methylpropanoyl)transferase] S-(2-methylbutanoyl)dihydrolipoyllysine + CO2 (R04225, EC 1.2.4.4). Catalysed by 2-oxoisovalerate dehydrogenase E1 component subunit alpha: A7J50_3619; 2-oxoisovalerate dehydrogenase E1 component subunit beta: A7J50_3620.
  (S)-2-Methylbutanoyl-CoA <=> [Dihydrolipoyllysine-residue (2-methylpropanoyl)transferase] S-(2-methylbutanoyl)dihydrolipoyllysine. (S)-2-Methylbutanoyl-CoA + Enzyme N6-(dihydrolipoyl)lysine <=> CoA + [Dihydrolipoyllysine-residue (2-methylpropanoyl)transferase] S-(2-methylbutanoyl)dihydrolipoyllysine (R03174, EC 2.3.1.168). Catalysed by 2-oxoisovalerate dehydrogenase E2 component (dihydrolipoyl transacylase): A7J50_3621.
  D-Fructose <=> D-Fructose 6-phosphate. ATP + D-Fructose <=> ADP + D-Fructose 6-phosphate (R00760, EC 2.7.1.4). Catalysed by fructokinase: A7J50_2616.
  D-Fructose 1-phosphate <=> Glycerone phosphate. D-Fructose 1-phosphate <=> Glycerone phosphate + D-Glyceraldehyde (R02568, EC 4.1.2.13). Catalysed by fructose-bisphosphate aldolase, class I: A7J50_2932; fructose-bisphosphate aldolase, class II: A7J50_5428.
  D-Fructose 1-phosphate <=> D-Fructose 1,6-bisphosphate. ATP + D-Fructose 1-phosphate <=> ADP + D-Fructose 1,6-bisphosphate (R13203, EC 2.7.1.56). Catalysed by 1-phosphofructokinase: A7J50_0809.
  D-Fructose <=> D-Fructose 1-phosphate. Protein N(pi)-phospho-L-histidine + D-Fructose <=> Protein histidine + D-Fructose 1-phosphate (R03232, EC 2.7.1.202). Catalysed by fructose PTS system EIIBC or EIIC component: A7J50_0810.
  alpha-D-Glucose <=> beta-D-Glucose (R01602, EC 5.1.3.3). Catalysed by aldose 1-epimerase: A7J50_3349, A7J50_3608.
  beta-D-Glucose <=> beta-D-Glucose 6-phosphate. ATP + beta-D-Glucose <=> ADP + beta-D-Glucose 6-phosphate (R01600, EC 2.7.1.2). Catalysed by glucokinase: A7J50_4732.
  CTP <=> CMP. CTP + H2O <=> CMP + Diphosphate (R00515, EC 3.6.1.9, 3.6.1.-). Catalysed by nucleoside triphosphate diphosphatase: A7J50_4186; nucleoside triphosphate pyrophosphatase: A7J50_0870.
  CMP <=> Cytosine. CMP + H2O <=> Cytosine + D-Ribose 5-phosphate (R00510, EC 3.2.2.10). Catalysed by pyrimidine/purine-5'-nucleotide nucleosidase: A7J50_1777.
  CMP <=> Cytidine. CMP + H2O <=> Cytidine + Orthophosphate (R00511, EC 3.1.3.5). Catalysed by 5'-nucleotidase: A7J50_1859; 5'/3'-nucleotidase: A7J50_1435.
  Uracil <=> Cytosine. Cytosine + H2O <=> Uracil + Ammonia (R00974, EC 3.5.4.1). Catalysed by cytosine/creatinine deaminase: A7J50_2111, A7J50_3950.
  Cytidine <=> Cytosine. Cytidine + Orthophosphate <=> Cytosine + alpha-D-Ribose 1-phosphate (R02296, EC 2.4.2.2). Catalysed by purine/pyrimidine-nucleoside phosphorylase: A7J50_4077.
  CDP <=> CMP. ATP + CMP <=> ADP + CDP (R00512, EC 2.7.4.25). Catalysed by CMP/dCMP kinase: A7J50_1805.
  dCTP <=> dUTP. dCTP + H2O <=> dUTP + Ammonia (R02325, EC 3.5.4.13). Catalysed by dCTP deaminase: A7J50_1440.
  dUDP <=> dUMP. ATP + dUMP <=> ADP + dUDP (R02098, EC 2.7.4.9). Catalysed by dTMP kinase: A7J50_4465.
  L-Serine <=> D-Serine (R00589, EC 5.1.1.10). Catalysed by amino-acid racemase: A7J50_2994.
  L-Serine <=> Dehydroalanine. L-Serine <=> Dehydroalanine + H2O (R00590, EC 4.3.1.17). Catalysed by L-serine dehydratase: A7J50_1041, A7J50_4660, A7J50_5405.
  L-Serine <=> L-Cysteine. L-Serine + Hydrogen sulfide <=> L-Cysteine + H2O (R00891, EC 4.2.1.22). Catalysed by cystathionine beta-synthase: A7J50_3129.
  L-Serine <=> 5,10-Methylenetetrahydromethanopterin. L-Serine + 5,6,7,8-Tetrahydromethanopterin <=> 5,10-Methylenetetrahydromethanopterin + Glycine + H2O (R09099, EC 2.1.2.1). Catalysed by glycine hydroxymethyltransferase: A7J50_5054, A7J50_5380.
  D-Glycerate <=> 2-Hydroxy-3-oxopropanoate. D-Glycerate + NAD+ <=> 2-Hydroxy-3-oxopropanoate + NADH + H+ (R01745, EC 1.1.1.60). Catalysed by 2-hydroxy-3-oxopropionate reductase: A7J50_1930.
  D-Glycerate <=> 2-Hydroxy-3-oxopropanoate. D-Glycerate + NADP+ <=> 2-Hydroxy-3-oxopropanoate + NADPH + H+ (R01747, EC 1.1.1.60). Catalysed by 2-hydroxy-3-oxopropionate reductase: A7J50_1930.
  Chitin <=> N-Acetyl-D-glucosamine. Chitin + H2O <=> N-Acetyl-D-glucosamine + Chitin (R01206, EC 3.2.1.14). Catalysed by chitinase: A7J50_1606, A7J50_4063.
  N-Acetyl-D-glucosamine <=> N-Acetyl-alpha-D-glucosamine 1-phosphate. N-Acetyl-D-glucosamine + ATP <=> N-Acetyl-alpha-D-glucosamine 1-phosphate + ADP (R08968, EC 2.7.1.162, 2.7.1.-). Catalysed by N-acetylmuramate 1-kinase: A7J50_5299.
  Chitin <=> Chitobiose. Chitin + H2O <=> Chitobiose + Chitin (R02334, EC 3.2.1.14). Catalysed by chitinase: A7J50_1606, A7J50_4063.
  Chitobiose <=> N-Acetyl-D-glucosamine. Chitobiose + H2O <=> 2 N-Acetyl-D-glucosamine (R00022, EC 3.2.1.52). Catalysed by beta-N-acetylhexosaminidase: A7J50_1687.
  Uroporphyrinogen I <=> Coproporphyrinogen I. Uroporphyrinogen I <=> Coproporphyrinogen I + 4 CO2 (R04972, EC 4.1.1.37). Catalysed by uroporphyrinogen decarboxylase: A7J50_0405.
  Heme <=> Heme O. Heme + H2O + trans,trans-Farnesyl diphosphate <=> Heme O + Diphosphate (R07411, EC 2.5.1.141). Catalysed by heme o synthase: A7J50_0067, A7J50_4877.
  Heme O <=> Heme A. Heme O + H2O + 2 Acceptor <=> Heme A + 2 Reduced acceptor (R07412, EC 1.17.99.9). Catalysed by heme a synthase: A7J50_0066.
  Hydroxyproline <=> L-1-Pyrroline-3-hydroxy-5-carboxylate. Hydroxyproline + NAD+ <=> L-1-Pyrroline-3-hydroxy-5-carboxylate + NADH + H+ (R03291, EC 1.5.1.2). Catalysed by pyrroline-5-carboxylate reductase: A7J50_5495.
  Hydroxyproline <=> L-1-Pyrroline-3-hydroxy-5-carboxylate. Hydroxyproline + NADP+ <=> L-1-Pyrroline-3-hydroxy-5-carboxylate + NADPH + H+ (R03293, EC 1.5.1.2). Catalysed by pyrroline-5-carboxylate reductase: A7J50_5495.
  alpha-D-Ribose 1-phosphate <=> D-Ribose 5-phosphate (R01057, EC 5.4.2.2). Catalysed by phosphoglucomutase: A7J50_2774; phosphomannomutase / phosphoglucomutase: A7J50_5720.
  UMP <=> UTP. UTP + H2O <=> UMP + Diphosphate (R00662, EC 3.6.1.9, 3.6.1.-). Catalysed by nucleoside triphosphate diphosphatase: A7J50_4186; nucleoside triphosphate pyrophosphatase: A7J50_0870; UTP pyrophosphatase: A7J50_5423.
  UMP <=> Uridine. UMP + H2O <=> Uridine + Orthophosphate (R00963, EC 3.1.3.5). Catalysed by 5'-nucleotidase: A7J50_1859; 5'/3'-nucleotidase: A7J50_1435.
  UMP <=> Uracil. UMP + Diphosphate <=> Uracil + 5-Phospho-alpha-D-ribose 1-diphosphate (R00966, EC 2.4.2.9). Catalysed by uracil phosphoribosyltransferase: A7J50_0903; pyrimidine operon attenuation protein / uracil phosphoribosyltransferase: A7J50_5488.
  UMP <=> Uracil. UMP + H2O <=> Uracil + D-Ribose 5-phosphate (R12955, EC 3.2.2.10). Catalysed by pyrimidine/purine-5'-nucleotide nucleosidase: A7J50_1777.
  Riboflavin <=> FMN. FMN + H2O <=> Riboflavin + Orthophosphate (R00548, EC 3.1.3.102). Catalysed by FMN hydrolase / 5-amino-6-(5-phospho-D-ribitylamino)uracil phosphatase: A7J50_5679.
  Thiamin diphosphate <=> Thiamin monophosphate. Thiamin diphosphate + H2O <=> Thiamin monophosphate + Orthophosphate (R00615, EC 3.6.1.-). Catalysed by ribosome biogenesis GTPase / thiamine phosphate phosphatase: A7J50_0498.
  Thiamin diphosphate <=> Thiamin triphosphate. Thiamin diphosphate + ADP <=> Thiamin triphosphate + AMP (R11319, EC 2.7.4.3). Catalysed by adenylate kinase: A7J50_1286.
  Inositol 1-phosphate <=> myo-Inositol. Inositol 1-phosphate + H2O <=> myo-Inositol + Orthophosphate (R01185, EC 3.1.3.25). Catalysed by myo-inositol-1(or 4)-monophosphatase: A7J50_4840.
  myo-Inositol <=> 2,4,6/3,5-Pentahydroxycyclohexanone. myo-Inositol + NAD+ <=> 2,4,6/3,5-Pentahydroxycyclohexanone + NADH + H+ (R01183, EC 1.1.1.18). Catalysed by myo-inositol 2-dehydrogenase / D-chiro-inositol 1-dehydrogenase: A7J50_2471.
  2,4,6/3,5-Pentahydroxycyclohexanone <=> 3D-3,5/4-Trihydroxycyclohexane-1,2-dione. 2,4,6/3,5-Pentahydroxycyclohexanone <=> 3D-3,5/4-Trihydroxycyclohexane-1,2-dione + H2O (R02782, EC 4.2.1.44). Catalysed by inosose dehydratase: A7J50_2467.
  3D-3,5/4-Trihydroxycyclohexane-1,2-dione <=> 5-Deoxy-D-glucuronate. 3D-3,5/4-Trihydroxycyclohexane-1,2-dione + H2O <=> 5-Deoxy-D-glucuronate (R08603, EC 3.7.1.22). Catalysed by 3D-(3,5/4)-trihydroxycyclohexane-1,2-dione acylhydrolase (decyclizing): A7J50_2470.
  5-Deoxy-D-glucuronate <=> 2-Deoxy-5-keto-D-gluconic acid (R08503, EC 5.3.1.30). Catalysed by 5-deoxy-glucuronate isomerase: A7J50_2468.
  Menaquinone <=> Menaquinol. Menaquinone + H+ + NADH <=> Menaquinol + NAD+ (R02964, EC 1.6.5.2). Catalysed by NAD(P)H dehydrogenase (quinone): A7J50_2202, A7J50_2650, A7J50_5181; NAD(P)H dehydrogenase (quinone): A7J50_3418.
  4-Hydroxybenzoate <=> 3,4-Dihydroxybenzoate. 4-Hydroxybenzoate + Oxygen + NADPH + H+ <=> 3,4-Dihydroxybenzoate + NADP+ + H2O (R01298, EC 1.14.13.2). Catalysed by p-hydroxybenzoate 3-monooxygenase: A7J50_1633.
  2-Polyprenyl-6-methoxyphenol <=> 2-Polyprenyl-6-methoxy-1,4-benzoquinone. 2-Polyprenyl-6-methoxyphenol + Oxygen <=> 2-Polyprenyl-6-methoxy-1,4-benzoquinone + H2O (R08773, EC 1.14.13.-). Catalysed by 2-octaprenyl-6-methoxyphenol hydroxylase: A7J50_5610.
  2-Polyprenyl-6-methoxy-1,4-benzoquinone <=> 2-Polyprenyl-3-methyl-6-methoxy-1,4-benzoquinone. 2-Polyprenyl-6-methoxy-1,4-benzoquinone + S-Adenosyl-L-methionine <=> 2-Polyprenyl-3-methyl-6-methoxy-1,4-benzoquinone + S-Adenosyl-L-homocysteine (R08774). Catalysed by demethylmenaquinone methyltransferase / 2-methoxy-6-polyprenyl-1,4-benzoquinol methylase: A7J50_0378.
  2-Polyprenyl-3-methyl-6-methoxy-1,4-benzoquinone <=> 2-Polyprenyl-3-methyl-5-hydroxy-6-methoxy-1,4-benzoquinone. 2-Polyprenyl-3-methyl-6-methoxy-1,4-benzoquinone + Reduced acceptor + Oxygen <=> 2-Polyprenyl-3-methyl-5-hydroxy-6-methoxy-1,4-benzoquinone + Acceptor + H2O (R08775, EC 1.14.13.-). Catalysed by 3-demethoxyubiquinol 3-hydroxylase: A7J50_5278.
  Links Ubiquinol and Ubiquinone. 2 Ubiquinol + Oxygen + 4 H+ <=> 2 Ubiquinone + 2 H2O + 4 H+ (R11325, EC 7.1.1.7). Catalysed by cytochrome bd ubiquinol oxidase subunit I: A7J50_5069, ubiquinol; cytochrome bd ubiquinol oxidase subunit II: A7J50_5068.
  Links Ubiquinol and Ubiquinone. 2 Ubiquinol + Oxygen + 8 H+ <=> 2 Ubiquinone + 2 H2O + 8 H+ (R11335, EC 7.1.1.3). Catalysed by cytochrome o ubiquinol oxidase subunit II: A7J50_4881; cytochrome o ubiquinol oxidase subunit I: A7J50_4880.
  Carboxynorspermidine <=> Norspermidine. Carboxynorspermidine <=> Norspermidine + CO2 (R09082, EC 4.1.1.96). Catalysed by carboxynorspermidine decarboxylase: A7J50_2513.
  meso-2,6-Diaminoheptanedioate <=> UDP-N-acetylmuramoyl-L-alanyl-gamma-D-glutamyl-meso-2,6-diaminopimelate. ATP + UDP-N-acetylmuramoyl-L-alanyl-D-glutamate + meso-2,6-Diaminoheptanedioate <=> ADP + Orthophosphate + UDP-N-acetylmuramoyl-L-alanyl-gamma-D-glutamyl-meso-2,6-diaminopimelate (R02788, EC 6.3.2.13). Catalysed by UDP-N-acetylmuramoyl-L-alanyl-D-glutamate--2,6-diaminopimelate ligase: A7J50_0942.
  UDP-N-acetylmuramoyl-L-alanyl-gamma-D-glutamyl-meso-2,6-diaminopimelate <=> UDP-N-acetylmuramoyl-L-alanyl-D-glutamyl-6-carboxy-L-lysyl-D-alanyl-D-alanine. ATP + UDP-N-acetylmuramoyl-L-alanyl-gamma-D-glutamyl-meso-2,6-diaminopimelate + D-Alanyl-D-alanine <=> ADP + Orthophosphate + UDP-N-acetylmuramoyl-L-alanyl-D-glutamyl-6-carboxy-L-lysyl-D-alanyl-D-alanine (R04617, EC 6.3.2.10). Catalysed by UDP-N-acetylmuramoyl-tripeptide--D-alanyl-D-alanine ligase: A7J50_0943.
  UDP-N-acetylmuramoyl-L-alanyl-D-glutamyl-6-carboxy-L-lysyl-D-alanyl-D-alanine <=> Undecaprenyl-diphospho-N-acetylmuramoyl-L-alanyl-D-glutamyl-meso-2,6-diaminopimeloyl-D-alanyl-D-alanine. UDP-N-acetylmuramoyl-L-alanyl-D-glutamyl-6-carboxy-L-lysyl-D-alanyl-D-alanine + di-trans,poly-cis-Undecaprenyl phosphate <=> UMP + Undecaprenyl-diphospho-N-acetylmuramoyl-L-alanyl-D-glutamyl-meso-2,6-diaminopimeloyl-D-alanyl-D-alanine (R05630, EC 2.7.8.13). Catalysed by phospho-N-acetylmuramoyl-pentapeptide-transferase: A7J50_0944.
  Undecaprenyl-diphospho-N-acetylmuramoyl-L-alanyl-D-glutamyl-meso-2,6-diaminopimeloyl-D-alanyl-D-alanine <=> Undecaprenyl-diphospho-N-acetylmuramoyl-(N-acetylglucosamine)-L-alanyl-D-glutamyl-meso-2,6-diaminopimeloyl-D-alanyl-D-alanine. Undecaprenyl-diphospho-N-acetylmuramoyl-L-alanyl-D-glutamyl-meso-2,6-diaminopimeloyl-D-alanyl-D-alanine + UDP-N-acetyl-alpha-D-glucosamine <=> Undecaprenyl-diphospho-N-acetylmuramoyl-(N-acetylglucosamine)-L-alanyl-D-glutamyl-meso-2,6-diaminopimeloyl-D-alanyl-D-alanine + UDP (R05032, EC 2.4.1.227). Catalysed by UDP-N-acetylglucosamine--N-acetylmuramyl-(pentapeptide) pyrophosphoryl-undecaprenol N-acetylglucosamine transferase: A7J50_0947.
  UDP-glucose <=> D-Glucose 1-phosphate. UDP-glucose + H2O <=> UMP + D-Glucose 1-phosphate (R00287, EC 3.6.1.9). Catalysed by nucleoside triphosphate diphosphatase: A7J50_4186.
  alpha,alpha'-Trehalose 6-phosphate <=> D-Glucose. H2O + alpha,alpha'-Trehalose 6-phosphate <=> D-Glucose + D-Glucose 6-phosphate (R00837, EC 3.2.1.93). Catalysed by trehalose-6-phosphate hydrolase: A7J50_4807.
  Cellobiose <=> D-Glucose. Cellobiose + H2O <=> 2 D-Glucose (R00306, EC 3.2.1.21). Catalysed by beta-glucosidase: A7J50_1529.
  Cellodextrin <=> Cellobiose. Cellodextrin + (n-2) H2O <=> (n-2) D-Glucose + Cellobiose (R02887, EC 3.2.1.21). Catalysed by beta-glucosidase: A7J50_1529.
  beta-D-Glucoside <=> D-Glucose. beta-D-Glucoside + H2O <=> D-Glucose + ROH (R03527, EC 3.2.1.21). Catalysed by beta-glucosidase: A7J50_1529.
  D-Glucuronolactone <=> D-Glucarate. D-Glucuronolactone + NAD+ + 2 H2O <=> D-Glucarate + NADH + H+ (R02957, EC 1.2.1.3). Catalysed by aldehyde dehydrogenase (NAD+): A7J50_2074.
  D-Glucarate <=> 5-Dehydro-4-deoxy-D-glucarate. D-Glucarate <=> 5-Dehydro-4-deoxy-D-glucarate + H2O (R02752, EC 4.2.1.40). Catalysed by glucarate dehydratase: A7J50_3922.
  5-Dehydro-4-deoxy-D-glucarate <=> 2,5-Dioxopentanoate. 5-Dehydro-4-deoxy-D-glucarate <=> 2,5-Dioxopentanoate + H2O + CO2 (R02279, EC 4.2.1.41). Catalysed by 5-dehydro-4-deoxyglucarate dehydratase: A7J50_0856.
  2,5-Dioxopentanoate <=> 2-Oxoglutarate. 2,5-Dioxopentanoate + NAD+ + H2O <=> 2-Oxoglutarate + NADH + H+ (R11768, EC 1.2.1.-). Catalysed by alpha-ketoglutaric semialdehyde dehydrogenase: A7J50_0857.
  D-Glucarate <=> 2-Dehydro-3-deoxy-D-glucarate. D-Glucarate <=> 2-Dehydro-3-deoxy-D-glucarate + H2O (R08056, EC 4.2.1.40). Catalysed by glucarate dehydratase: A7J50_3922.
  L-Arabinonate <=> 2-Dehydro-3-deoxy-L-arabinonate. L-Arabinonate <=> 2-Dehydro-3-deoxy-L-arabinonate + H2O (R02522, EC 4.2.1.25). Catalysed by L-arabonate dehydrase: A7J50_3357.
  O-Succinyl-L-homoserine <=> L-Homocysteine. O-Succinyl-L-homoserine + Hydrogen sulfide <=> L-Homocysteine + Succinate (R01288, EC 2.5.1.-). Catalysed by O-succinylhomoserine sulfhydrylase: A7J50_3863.
  Indole-3-acetaldehyde <=> Indole-3-acetate. Indole-3-acetaldehyde + NAD+ + H2O <=> Indole-3-acetate + NADH + H+ (R02678, EC 1.2.1.3). Catalysed by aldehyde dehydrogenase (NAD+): A7J50_2074.
  (Indol-3-yl)acetamide <=> Indole-3-acetate. (Indol-3-yl)acetamide + H2O <=> Indole-3-acetate + Ammonia (R03096, EC 3.5.1.4). Catalysed by amidase: A7J50_2728, A7J50_3160, A7J50_3281.
  3-Indoleacetonitrile <=> Indole-3-acetate. 3-Indoleacetonitrile + 2 H2O <=> Indole-3-acetate + Ammonia (R03093, EC 3.5.5.1). Catalysed by nitrilase: A7J50_3230.
  4-Hydroxybenzoyl-CoA <=> 4-Hydroxybenzoate. 4-Hydroxybenzoyl-CoA + H2O <=> 4-Hydroxybenzoate + CoA (R01301, EC 3.1.2.23). Catalysed by 4-hydroxybenzoyl-CoA thioesterase: A7J50_4682.
  3,4-Dihydroxyphenylacetaldehyde <=> 3,4-Dihydroxyphenylacetate. 3,4-Dihydroxyphenylacetaldehyde + NAD+ + H2O <=> 3,4-Dihydroxyphenylacetate + NADH + H+ (R03300, EC 1.2.1.39). Catalysed by phenylacetaldehyde dehydrogenase: A7J50_3698.
  L-Formylkynurenine <=> Formylanthranilate. L-Formylkynurenine + H2O <=> Formylanthranilate + L-Alanine (R03936, EC 3.7.1.3). Catalysed by kynureninase: A7J50_4933.
  Formylanthranilate <=> Anthranilate. Formylanthranilate + H2O <=> Formate + Anthranilate (R00988, EC 3.5.1.9). Catalysed by arylformamidase: A7J50_4945.
  Anthranilate <=> L-Kynurenine. L-Kynurenine + H2O <=> Anthranilate + L-Alanine (R00987, EC 3.7.1.3). Catalysed by kynureninase: A7J50_4933.
  3-Hydroxyanthranilate <=> Cinnavalininate. 2 3-Hydroxyanthranilate + 4 Oxygen <=> Cinnavalininate + 2 Superoxide + 2 Hydrogen peroxide + 2 H+ (R02670, EC 1.11.1.6). Catalysed by catalase: A7J50_0073, A7J50_3558, A7J50_5062, A7J50_5224.
  Nicotinate D-ribonucleotide <=> Nicotinate. Nicotinate D-ribonucleotide + Diphosphate + ADP + Orthophosphate <=> Nicotinate + 5-Phospho-alpha-D-ribose 1-diphosphate + ATP + H2O + H+ (R01724, EC 6.3.4.21). Catalysed by nicotinate phosphoribosyltransferase: A7J50_0532.
  Nicotinate <=> Nicotinamide. Nicotinamide + H2O <=> Nicotinate + Ammonia (R01268, EC 3.5.1.19). Catalysed by nicotinamidase/pyrazinamidase: A7J50_3300.
  Nicotinate D-ribonucleotide <=> Deamino-NAD+. Deamino-NAD+ + H2O <=> AMP + Nicotinate D-ribonucleotide (R03004, EC 3.6.1.22, 3.6.1.9). Catalysed by NAD+ diphosphatase: A7J50_2658; nucleoside triphosphate diphosphatase: A7J50_4186.
  Nicotinate D-ribonucleotide <=> Nicotinate D-ribonucleoside. Nicotinate D-ribonucleotide + H2O <=> Nicotinate D-ribonucleoside + Orthophosphate (R03346, EC 3.1.3.5). Catalysed by 5'-nucleotidase: A7J50_1859; 5'/3'-nucleotidase: A7J50_1435.
  NAD+ <=> NADP+. ATP + NAD+ <=> ADP + NADP+ (R00104, EC 2.7.1.23). Catalysed by NAD+ kinase: A7J50_3262.
  NAD+ <=> NADP+. NADPH + NAD+ <=> NADP+ + NADH (R00112, EC 1.6.1.1). Catalysed by NAD(P) transhydrogenase: A7J50_1694.
  NAD+ <=> NADP+. NADPH + NAD+ + H+ <=> NADP+ + NADH + H+ (R13176, EC 7.1.1.1). Catalysed by proton-translocating NAD(P)+ transhydrogenase subunit alpha: A7J50_0115; proton-translocating NAD(P)+ transhydrogenase subunit beta: A7J50_0113.
  dGDP <=> dGTP. dGTP + Pyruvate <=> dGDP + Phosphoenolpyruvate (R01858, EC 2.7.1.40). Catalysed by pyruvate kinase: A7J50_1928, A7J50_4718.
  dGDP <=> dGMP. ATP + dGMP <=> ADP + dGDP (R02090, EC 2.7.4.8). Catalysed by guanylate kinase: A7J50_5727.
  dCDP <=> dCMP. ATP + dCMP <=> ADP + dCDP (R01665, EC 2.7.4.25). Catalysed by CMP/dCMP kinase: A7J50_1805.
  4-Methyl-2-oxopentanoate <=> L-Leucine. L-Leucine + H2O + NAD+ <=> 4-Methyl-2-oxopentanoate + Ammonia + NADH + H+ (R01088, EC 1.4.1.9). Catalysed by leucine dehydrogenase: A7J50_1034.
  Links Enzyme N6-(lipoyl)lysine + 4-Methyl-2-oxopentanoate and [Dihydrolipoyllysine-residue (2-methylpropanoyl)transferase] S-(3-methylbutanoyl)dihydrolipoyllysine. 4-Methyl-2-oxopentanoate + Enzyme N6-(lipoyl)lysine <=> [Dihydrolipoyllysine-residue (2-methylpropanoyl)transferase] S-(3-methylbutanoyl)dihydrolipoyllysine + CO2 (R01702, EC 1.2.4.4). Catalysed by 2-oxoisovalerate dehydrogenase E1 component subunit alpha: A7J50_3619; 2-oxoisovalerate dehydrogenase E1 component subunit beta: A7J50_3620.

Name of this pathway: Metabolic pathways - Pseudomonas antarctica
KEGG pathway panr01100
